One subsystem of universe_grampos (cdanielmachado/carveme), a genome-scale metabolic model of an organism or community that the file does not name: 35 reactions.
The model file names no subsystems; reactions are grouped by the subsystem or pathway that their identifiers have in BiGG, VMH, KEGG or MetaCyc, so a group may be only a fragment of its pathway.

- Dopamine + H2O + O2 -> 3,4-Dihydroxyphenylacetaldehyde + Hydrogen peroxide + Ammonium in the periplasm. 4-(2-Aminoethyl)-1,2-benzenediol:oxygen oxidoreductase(deaminating)(flavin-containing) (EC 1.4.3.21, 1.4.3.4, 1.4.9.2, 1.4.99.4), no gene assigned. Rhea 27946, 27947; KEGG R04300; MetaNetX MNXR94989.
- Agmatine + H2O -> N-Carbamoylputrescine + Ammonium in the cytosol. Agmatine deaminase (EC 3.5.3.12), no gene assigned. Rhea 18037, 18038; KEGG R01416; MetaNetX MNXR95529.
- N-Carbamoylputrescine + 2 H2O + H+ -> Bicarbonate + Ammonium + Putrescine in the cytosol. N-carbamoylputrescine amidohydrolase, no gene assigned. MetaNetX MNXR96483.
- Cyanate + 3 H+ + Bicarbonate -> 2 CO2 + Ammonium in the cytosol. Cyanate aminohydrolase (EC 4.2.1.104), no gene assigned. Rhea 11120, 11121; KEGG R10079; MetaNetX MNXR138188.
- ATP + Bicarbonate + Urea <-> ADP + Allophanate + H+ + Phosphate in the cytosol. Urea carboxylase (EC 6.3.4.6), no gene assigned. Rhea 20896, 20897; KEGG R00774; MetaNetX MNXR105149.
- Allophanate + H2O + 3 H+ -> 2 CO2 + 2 Ammonium in the cytosol. Allophanate hydrolase (EC 3.5.1.54), no gene assigned. Rhea 19029, 19030; KEGG R00005; MetaNetX MNXR95786.
- Allantoin + H2O -> Allantoate + H+ in the cytosol. Allantoinase (EC 3.5.2.5), no gene assigned. Rhea 30819, 30820; MetaNetX MNXR95769.
- Allantoate + H2O + 2 H+ -> CO2 + Ammonium + S-ureidoglycine in the cytosol. Allantoate amidinohydrolase, no gene assigned.
- H2O + S-ureidoglycine -> Ammonium + (-)-Ureidoglycolate in the cytosol. Ureidoglycine aminohydrolase, no gene assigned.
- H2O + 2 H+ + (-)-Ureidoglycolate -> CO2 + Glyoxylate + 2 Ammonium in the cytosol. Ureidoglycolate hydrolase (EC 3.5.1.116, 3.5.3.19), no gene assigned. Rhea 19809, 19810; KEGG R00469; MetaNetX MNXR105091.
- Anthranilate + NADH + O2 + 2 H+ -> Catechol + CO2 + NAD+ + Ammonia in the cytosol. ANDO1, no gene assigned.
- Anthranilate + NADPH + O2 + 2 H+ -> Catechol + CO2 + NADP+ + Ammonia in the cytosol. ANDO2, no gene assigned.
- ATP + CO2 + Ammonium <-> ADP + Carbamoyl phosphate + 2 H+ in the cytosol. Carbamate kinase (EC 2.7.2.2), no gene assigned. Rhea 10152, 10153; KEGG R00150; MetaNetX MNXR96482.
- CO2 + 5,10-Methylenetetrahydrofolate + NADH + Ammonium -> Glycine + NAD+ + 5,6,7,8-Tetrahydrofolate in the cytosol. Glycine cleavage system, cytosol (EC 1.4.4.2, 1.8.1.4, 2.1.2.10), no gene assigned. Rhea 27758, 27759; KEGG R01221; MetaNetX MNXR100330.
- CO2 + H2O <-> Carbonic acid in the cytosol. Carboxylic acid dissociation, no gene assigned. MetaNetX MNXR138493.
- H+ + NADH + 2 Nitric oxide -> H2O + Nitrous oxide + NAD+ in the cytosol. NADH:flavorubredoxin oxidoreductase (EC 1.7.1.14), no gene assigned. Rhea 29607, 29608; KEGG R02492; MetaNetX MNXR101954.
- H+ + Nitrous oxide + NADH -> H2O + Nitrogen + NAD+ in the cytosol. Nitrous oxide reductase (nadh) (EC 1.7.99.6), no gene assigned. MetaNetX MNXR101796.
- Nitrate [periplasm] + Ubiquinol-8 [cytosol] -> H2O [periplasm] + Nitrite [periplasm] + Ubiquinone-8 [cytosol]. Nitrate reductase (Ubiquinol-8), no gene assigned. Rhea 29123, 29124; MetaNetX MNXR101987.
- 2 H+ [periplasm] + Nitrite [periplasm] + 3 Ubiquinol-8 [cytosol] -> 2 H2O [periplasm] + Ammonium [periplasm] + 3 Ubiquinone-8 [cytosol]. Nitrite Reductase (Ubiquinole-8, periplasm), no gene assigned. Rhea 29155, 29156; MetaNetX MNXR102064.
- 2 H+ [periplasm] + 3 Menaquinol 8 [cytosol] + Nitrite [periplasm] -> 2 H2O [periplasm] + 3 Menaquinone 8 [cytosol] + Ammonium [periplasm]. Nitrite Reductase (Menaquinole-8, periplasm), no gene assigned. Rhea 29163, 29164; MetaNetX MNXR102065.
- Menaquinol 8 [cytosol] + Nitrate [periplasm] -> H2O [periplasm] + Menaquinone 8 [cytosol] + Nitrite [periplasm]. Nitrate reductase (Menaquinol-8) (periplasm) (EC 1.7.99.4), no gene assigned. MetaNetX MNXR101989.
- NADH + 2 Nitric oxide + 2 O2 -> H+ + NAD+ + 2 Nitrate in the cytosol. Nitric oxide dioxygenase (EC 1.14.12.17), no gene assigned. Rhea 19469, 19470; KEGG R05724; MetaNetX MNXR101996.
- 2 Reduced ferredoxin + 2 H+ + Nitrate -> 2 Oxidized ferredoxin + H2O + Nitrite in the cytosol. Ferredoxin-nitrate reductase (EC 1.7.7.2), no gene assigned. KEGG R00791; MetaNetX MNXR101913.
- 5 H+ + 3 NADPH + Nitrite -> 2 H2O + 3 NADP+ + Ammonium in the cytosol. Nitrite Reductase (NADPH) (EC 1.7.1.4), no gene assigned. Rhea 24632, 24633; KEGG R00789; MetaNetX MNXR102063.
- 4 H+ + 3 NADH + Nitrite -> H2O + 3 NAD+ + Ammonium hydroxide in the cytosol. Nitrite reductase (NADH), no gene assigned. MetaNetX MNXR102068.
- 4 H+ + 3 NADPH + Nitrite -> H2O + 3 NADP+ + Ammonium hydroxide in the cytosol. Nitrite reductase (NADPH) (EC 1.7.1.4), no gene assigned. MetaNetX MNXR102069.
- H+ + NADH + Nitrate -> H2O + NAD+ + Nitrite in the cytosol. Nitrate reductase (NADH) (EC 1.7.1.1, 1.7.1.2), no gene assigned. Rhea 17913, 17914; KEGG R00794; MetaNetX MNXR101964.
- 2 Ferrocytochrome C [cytosol] + 4 H+ [cytosol] + Nitrate [cytosol] -> 2 Ferricytochrome c [cytosol] + H2O [cytosol] + 2 H+ [periplasm] + Nitrite [cytosol]. Nitrate reductase (Cytochrome c) periplasmic, no gene assigned. MetaNetX MNXR138656.
- NADPH + 2 Nitric oxide + 2 O2 -> H+ + NADP+ + 2 Nitrate in the cytosol. Nitric oxide dioxygenase (EC 1.14.12.17), no gene assigned. Rhea 19465, 19466; KEGG R05725; MetaNetX MNXR101997.
- Menaquinol 8 [cytosol] + 2 Nitric oxide [periplasm] -> H2O [periplasm] + Menaquinone 8 [cytosol] + Nitrous oxide [periplasm]. Nitric Oxide reductase (cytochrome b) periplasmic, no gene assigned. MetaNetX MNXR102004.
- Oxalureate + Phosphate -> Carbamoyl phosphate + Oxamate in the cytosol. Oxamate transcarbamoylase (EC 2.1.3.5), no gene assigned. Rhea 22984, 22985; KEGG R02937; MetaNetX MNXR102236.
- H2O + O2 + Phenethylamine -> Hydrogen peroxide + Ammonium + Phenylacetaldehyde in the periplasm. Phenethylamine oxidase (EC 1.4.3.21, 1.4.3.22, 1.4.3.4, 1.4.3.6), no gene assigned. Rhea 25265, 25266; KEGG R02613; MetaNetX MNXR102461.
- H2O + O2 + Tyramine -> 4-Hydroxyphenylacetaldehyde + Hydrogen peroxide + Ammonium in the periplasm. Tyramine:oxygen oxidoreductase(deaminating)(flavin-containing) (periplasm) (EC 1.4.3.21, 1.4.3.22, 1.4.3.4, 1.4.9.2, 1.4.99.4), no gene assigned. Rhea 30591, 30592; KEGG R02382; MetaNetX MNXR104996.
- L-Glutamate + H2O + NAD+ <-> 2-Oxoglutarate + 2 H+ + NADH + Ammonia in the cytosol. Glutamate dehydrogenase (NAD) (EC 1.4.1.2, 1.4.1.3, 1.4.1.4), no gene assigned. Rhea 15133, 15134; KEGG R00243; MetaNetX MNXR100085.
- 2-Oxoglutarate + 2 Reduced ferredoxin + L-Glutamine + 2 H+ -> 2 Oxidized ferredoxin + 2 L-Glutamate in the cytosol. L-glutamate ferredoxin oxidoreductase (EC 1.4.7.1), no gene assigned. KEGG R00021; MetaNetX MNXR100245.

Subsystem: Nitrogen metabolism